reduced_model_S37 (LewisLabUCSD/iCHO3K): INTRACELLULAR SOURCE/SINK
Organism: an organism or community that the file does not name
5 reactions.

Boundary reactions, lysosome, both ways: 2',3'-Cyclic AMP.
Boundary reactions, endoplasmic reticulum, both ways: glycophosphatidylinositol (gpi)-anchored protein precursor.
Boundary reactions, Golgi apparatus, both ways: protein-linked serine or threonine residue (o-glycosylation site).
Boundary reactions, cytosol, both ways: tyr-194 of apo-glycogenin protein (primer for glycogen synthesis).
Boundary reactions, nucleus, both ways: dna cytosine.